Nucleotide salvage pathway in Staphylococcus aureus M0692
Subsystem of AGORA2 Staphylococcus aureus M0692, a genome-scale metabolic model of Staphylococcus aureus M0692, version 2.01. It holds 4 reactions and 4 genes.

1. Adenine Phosphoribosyltransferase (ADPT), EC 2.4.2.7, 2.4.2.8
   Adenine + 5-Phospho-alpha-D-ribose 1-diphosphate → AMP + Diphosphate  (cytosol)
   Genes: U39_RS15355

2. Guanine Phosphoribosyltransferase (GUAPRT), EC 2.4.2.22, 2.4.2.7, 2.4.2.8
   Guanine + 5-Phospho-alpha-D-ribose 1-diphosphate → GMP + Diphosphate  (cytosol)
   Genes: U39_RS09200

3. Hypoxanthine Phosphoribosyltransferase (Hypoxanthine) (HXPRT), EC 2.4.2.8
   Hypoxanthine + 5-Phospho-alpha-D-ribose 1-diphosphate → IMP + Diphosphate  (cytosol)
   Genes: U39_RS09200

4. uracil phosphoribosyltransferase (UPPRT), EC 2.4.2.9
   5-Phospho-alpha-D-ribose 1-diphosphate + uracil → Diphosphate + UMP  (cytosol)
   Genes: U39_RS12670 and (U39_RS17755 or U39_RS12670)

Genes: U39_RS15355, U39_RS09200, U39_RS12670, U39_RS17755